Path2Models BMID000000140349: Retinol metabolism
Organism: Neisseria meningitidis (strain alpha14)
3 reactions and 3 genes.
The model assigns no subsystems; reactions are grouped by the KEGG pathway of their KEGG reaction, so a group may be only a fragment of its pathway. Arrows are two-way because the pipeline did not curate directions.

- H(+) + NADH(2-) + retinal ⇌ all-trans-retinol + NAD(+) in the intracellular. retinol:NAD+ oxidoreductase (EC 1.1.1.1, 1.1.1.105), encoded by NMO_0428 or NMO_1145.
- H(+) + retinal + NADPH ⇌ all-trans-retinol + NADP(+) in the intracellular. retinol: NADP+ oxidoreductase (EC 1.1.1.-, 1.1.1.105, 1.1.1.300), encoded by NMO_0428 or NMO_1145.
- H2O + all-trans-retinyl palmitate ⇌ H(+) + palmitate + all-trans-retinol in the intracellular. retinyl-palmitate palmitohydrolase (EC 3.1.1.-, 3.1.1.1, 3.1.1.13, 3.1.1.21, 3.1.1.3, 3.1.1.64), encoded by MetaCyc_GJMX_1140_MONOMER.